One subsystem of m9-EX_fer_e:2.91Context_Model (extrevaro/e-merlin), a genome-scale metabolic model of Pseudomonas putida KT2440: 4 reactions and 7 genes.
The model file names no subsystems; reactions are grouped by the subsystem or pathway that their identifiers have in BiGG, VMH, KEGG or MetaCyc, so a group may be only a fragment of its pathway.

1. Cytochrome c reductase  pqq dependent
   2 Ferricytochrome c C42H52FeN8O6S2 [cytosol] + Reduced pyrroloquinoline-quinone [periplasm] → 2 Ferrocytochrome c C42H53FeN8O6S2 [cytosol] + Pyrroloquinoline-quinone [periplasm]
   Genes: PP_2675

2. Glycol dehydrogenase  forward rxn  ethanol   acetaldehyde
   Glycol + Pyrroloquinoline-quinone → Glycolaldehyde + Reduced pyrroloquinoline-quinone  (periplasm)
   Genes: PP_2674 or PP_2679

3. Phenethylamine pqq  oxidoreductase  deaminating
   H2O + Phenethylamine + Pyrroloquinoline-quinone → Ammonium + Phenylacetaldehyde + Reduced pyrroloquinoline-quinone  (periplasm)
   Genes: PP_3459 and PP_3460 and PP_3461 and PP_3462

4. PhenylethylalcoholPQQ oxidoreductase
   Phenylethyl alcohol + Pyrroloquinoline-quinone → Phenylacetaldehyde + Reduced pyrroloquinoline-quinone  (periplasm)
   Genes: PP_2674 or PP_2679

Subsystem: Aromatic Compounds Degradation, Phenylacetyl CoA Catabolom